Ectocarpus_Saccharina_orthofinder (natJimenez/eukaryo_methods): phytate degradation I
Organism: an organism or community that the file does not name
3 reactions and 6 genes.

- phytate + H2O => D-myo-inositol (1,2,3,5,6) pentakisphosphate + phosphate in the cytosol. myo-inositol-hexakisphosphate 4-phosphohydrolase, encoded by CBJ33016.1.
- H2O + 1D-myo-inositol 2-monophosphate => phosphate + myo-inositol in the cytosol. inositol monophosphatase, encoded by (CBN78019.1) or (CBJ29056.1) or (CBJ32877.1) or (CBN74867.1) or (CBJ29396.1).
- H2O + 1D-myo-inositol 1-monophosphate => myo-inositol + phosphate in the cytosol. inositol monophosphatase, encoded by (CBN78019.1) or (CBJ29056.1) or (CBJ32877.1) or (CBN74867.1) or (CBJ29396.1).

Genes: CBJ33016.1, CBN78019.1, CBJ29056.1, CBJ32877.1, CBN74867.1, CBJ29396.1